AGORA2 Bacteroides vulgatus dnLKV7: Pentose and glucuronate interconversions
Organism: Bacteroides vulgatus dnLKV7
24 reactions and 47 genes.

reaction | equation | compartment | EC | gene rule | PMID
arabinose-5-phosphate isomerase | D-ribulose 5-phosphate(2-) <-> D-Arabinose 5-phosphate | cytosol | 5.3.1.13 | C800_RS06750 or (C800_RS00360 or C800_RS07625) | -
L-arabinitol:NADP oxidoreductase | L-arabinitol + Nicotinamide adenine dinucleotide phosphate <-> L-arabinose + proton + Nicotinamide adenine dinucleotide phosphate - reduced | cytosol | 1.1.1.21 | C800_RS19130 | -
L-arabinose isomerase | L-arabinose <-> L-Ribulose | cytosol | 5.3.1.4 | (C800_RS18855 or WP_005846190.1) or C800_RS07300 | -
altronate hydrolase | D-Altronate -> 2-Dehydro-3-deoxy-D-gluconate + Water | cytosol | 4.2.1.7 | WP_005846609.1 or C800_RS15370 | -
2-dehydro-3-deoxygluconokinase | 2-Dehydro-3-deoxy-D-gluconate + ATP -> 2-Dehydro-3-deoxy-D-gluconate 6-phosphate + ADP + proton | cytosol | 2.7.1.178, 2.7.1.45 | C800_RS15360 or C800_RS05895 | -
2-deoxy-D-gluconate 3-dehydrogenase | 2-Dehydro-3-deoxy-D-gluconate + Nicotinamide adenine dinucleotide <-> 2,5-Diketo-3-deoxy-D-gluconate + proton + Nicotinamide adenine dinucleotide - reduced | cytosol | - | C800_RS00365 | -
2-deoxy-D-gluconate 3-dehydrogenase | 2-Deoxy-D-gluconate + Nicotinamide adenine dinucleotide <-> 3-Dehydro-2-deoxy-D-gluconate + proton + Nicotinamide adenine dinucleotide - reduced | cytosol | - | C800_RS00365 | -
D ribose aldose ketose isomerase | D-ribose <-> D-ribulose | cytosol | - | C800_RS10810 | -
D-Gluconate:NAD+ 5-oxidoreductase | D-gluconate + Nicotinamide adenine dinucleotide <-> 5-Dehydro-D-gluconate + proton + Nicotinamide adenine dinucleotide - reduced | cytosol | - | WP_005844136.1 | -
ATP:D-galacturonate 1-phosphotransferase | ATP + D-Galacturonate <-> ADP + D-Galacturonate 1-phosphate | cytosol | - | WP_008671116.1 or C800_RS13565 | -
glucuronate isomerase (D-glucuronate) | D-glucuronate <-> D-Fructuronate | cytosol | 5.3.1.12 | WP_005846562.1 or C800_RS15260 | -
Mannonate oxidoreductase | D-Mannonate + Nicotinamide adenine dinucleotide <-> D-Fructuronate + proton + Nicotinamide adenine dinucleotide - reduced | cytosol | 1.1.1.57 | C800_RS06795 | -
glucuronate isomerase (D-galacturonate) | D-Galacturonate <-> D-Tagaturonate | cytosol | 5.3.1.12 | C800_RS15260 or WP_005846562.1 | -
tagaturonate reductase | D-Altronate + Nicotinamide adenine dinucleotide <-> proton + Nicotinamide adenine dinucleotide - reduced + D-Tagaturonate | cytosol | 1.1.1.58 | WP_005846561.1 or C800_RS15255 | -
lacaldehyde reductase (R-propane-1,2-diol forming) | proton + (R)-lactaldehyde + Nicotinamide adenine dinucleotide - reduced <-> (R)-propane-1,2-diol + Nicotinamide adenine dinucleotide | cytosol | 1.1.1.77 | WP_005849825.1 or C800_RS06840 | -
D-mannonate hydrolyase | D-Mannonate -> 2-Dehydro-3-deoxy-D-gluconate + Water | cytosol | 4.2.1.8 | C800_RS15460 or WP_016270472.1 or WP_005849805.1 or C800_RS06790 | -
L-ribulose-5-phosphate 3-epimerase | L-Ribulose 5-phosphate <-> L-Xylulose 5-phosphate | cytosol | 5.1.3.22, 5.-.-.- | 1235786.3.1783_38.peg | -
L-ribulose-phosphate 4-epimerase | L-Ribulose 5-phosphate <-> D-xylulose 5-phosphate(2-) | cytosol | 5.1.3.4 | (WP_005846193.1 or C800_RS18850) or (WP_008671464.1 or C800_RS10685) | -
Rhamnulokinase | ATP + L-xylulose <-> ADP + proton + L-Xylulose 1-phosphate | cytosol | 2.7.1.5 | WP_016271654.1 or C800_RS01735 | -
UDP galactose:undecaprenyl-phosphate galactose phosphotransferase | Undecaprenyl phosphate + UDP-D-galactose(2-) <-> alpha-D-Galactosyl-diphosphoundecaprenol + UMP | cytosol | - | C800_RS11495 | -
UDP-glucose 4,6-hydro-lyase (UDP-4-dehydro-6-deoxy-D-glucose-forming) | UDPglucose <-> Water + UDP-4-dehydro-6-deoxy-D-glucose | cytosol | - | WP_016270472.1 or C800_RS15460 or C800_RS06790 or WP_005849805.1 | -
UDPglucoseNAD+ oxidoreductase | Water + 2 Nicotinamide adenine dinucleotide + UDPglucose <-> 3 proton + 2 Nicotinamide adenine dinucleotide - reduced + UDP-D-glucuronate | cytosol | 1.1.1.22 | C800_RS03050 or WP_005846440.1 or C800_RS17330 or C800_RS04580 or WP_032934668.1 or C800_RS18495 | -
UDPglucuronate 4-epimerase | UDP-D-glucuronate <-> UDPgalacturonate | cytosol | - | C800_RS18155 or WP_005847427.1 | -
xylose isomerase | aldehydo-D-xylose <-> D-xylulose | cytosol | 5.3.1.5 | (C800_RS11515 or WP_005851486.1) or (WP_008671463.1 or C800_RS10730) | -

Genes: C800_RS06750, C800_RS00360, C800_RS07625, C800_RS19130, WP_005846609.1, C800_RS15370, C800_RS18855, WP_005846190.1, C800_RS07300, C800_RS15360, C800_RS05895, C800_RS00365, C800_RS10810, WP_005844136.1, WP_008671116.1, C800_RS13565, WP_005846562.1, C800_RS15260, WP_005849825.1, C800_RS06840, C800_RS06795, C800_RS15460, WP_016270472.1, WP_005849805.1, C800_RS06790, 1235786.3.1783_38.peg, WP_005846193.1, C800_RS18850, WP_008671464.1, C800_RS10685, WP_016271654.1, C800_RS01735, WP_005846561.1, C800_RS15255, C800_RS11495, C800_RS03050, WP_005846440.1, C800_RS17330, C800_RS04580, WP_032934668.1, C800_RS18495, C800_RS18155, WP_005847427.1, C800_RS11515, WP_005851486.1, WP_008671463.1, C800_RS10730